Glycine, serine and threonine metabolism in an organism or community that the file does not name
Subsystem of SRR9220738.asm1 (Gibbons-Lab/2021_microbiome_course_data), a genome-scale metabolic model of an organism or community that the file does not name. It holds 7 reactions and 6 genes.
The model file names no subsystems; reactions are grouped by the subsystem or pathway that their identifiers have in BiGG, VMH, KEGG or MetaCyc, so a group may be only a fragment of its pathway.

reaction | equation | compartment | EC | gene rule | PMID
CHOLD3 | Choline + NADP+ => Betaine aldehyde + H+ + NADPH | cytosol | - | k141_29_259 or k141_7_69 | -
BETALDHx: Betaine-aldehyde dehydrogenase | Betaine aldehyde + H2O + NAD+ => Glycine betaine + 2 H+ + NADH | cytosol | 1.2.1.8 | - | -
GCCa: Glycine-cleavage complex | Glycine + H+ + Lipoylprotein S2X => S Aminomethyldihydrolipoylprotein CH6NS2X + CO2 | cytosol | 1.4.4.2 | k141_4_47 | -
OBDHc: 2-Oxobutanoate dehydrogenase, cytosolic | 2-Oxobutanoate + CoA + NAD+ => CO2 + NADH + Propanoyl-CoA | cytosol | - | k141_33_193 | -
SERDA | L-Serine => 2-aminoprop-2-enoate + H2O + H+ | cytosol | - | k141_35_200 | -
APDH | 2-aminoprop-2-enoate + H2O + H+ => Ammonium + Pyruvate | cytosol | - | - | -
SER_AL: L-serine ammonia-lyase | L-Serine => H+ + Ammonia + Pyruvate | cytosol | 4.3.1.15, 4.3.1.17, 4.3.1.19 | k141_19_4 | -

Genes: k141_29_259, k141_7_69, k141_4_47, k141_33_193, k141_35_200, k141_19_4